Cardiolipin Biosynthesis CL(i-12:0/i-14:0/i-21:0/a-21:0) (SMP0051983, PW052891)

Organism: Homo sapiens
Category: Disease

Description
Cardiolipin (CL) is an important component of the inner mitochondrial membrane where it constitutes about 20% of the total lipid composition. It is essential for the optimal function of numerous enzymes that are involved in mitochondrial energy metabolism. (Wikipedia) Cardiolipin biosynthesis occurs mainly in the mitochondria, but there also exists an alternative synthesis route for CDP-diacylglycerol that takes place in the endoplasmic reticulum. This second route may supplement this pathway. All membrane-localized enzymes are coloured dark green in the image. First, dihydroxyacetone phosphate (or glycerone phosphate) from glycolysis is used by the cytosolic enzyme glycerol-3-phosphate dehydrogenase [NAD(+)] to synthesize sn-glycerol 3-phosphate. Second, the mitochondrial outer membrane enzyme glycerol-3-phosphate acyltransferase esterifies an acyl-group to the sn-1 position of sn-glycerol 3-phosphate to form 1-acyl-sn-glycerol 3-phosphate (lysophosphatidic acid or LPA). Third, the enzyme 1-acyl-sn-glycerol-3-phosphate acyltransferase converts LPA into phosphatidic acid (PA or 1,2-diacyl-sn-glycerol 3-phosphate) by esterifying an acyl-group to the sn-2 position of the glycerol backbone. PA is then transferred to the inner mitochondrial membrane to continue cardiolipin synthesis. Fourth, magnesium-dependent phosphatidate cytidylyltransferase catalyzes the conversion of PA into CDP-diacylglycerol. Fifth, CDP-diacylglycerol--glycerol-3-phosphate 3-phosphatidyltransferase synthesizes phosphatidylglycerophosphate (PGP). Sixth, phosphatidylglycerophosphatase and protein-tyrosine phosphatase dephosphorylates PGP to form phosphatidylglycerol (PG). Last, cardiolipin synthase catalyzes the synthesis of cardiolipin by transferring a phosphatidyl group from a second CDP-diacylglycerol to PG. It requires a divalent metal cation cofactor. Newly synthesized cardiolipins undergo remodeling, a process carried out by the enzyme tafazzin. A mutated tafazzin gene disrupts this post-synthetic remodeling and causes Barth syndrome (BTHS), an X-linked human disease (PMID: 16973164). BTHS patients seem to lack acyl specificity and consequently, many potential cardiolipin species can exist (PMID: 16226238).

Proteins
Phosphatidate cytidylyltransferase 2 (CDS2, O95674); Cardiolipin synthase (CRLS1, Q9UJA2); CDP-diacylglycerol--glycerol-3-phosphate 3-phosphatidyltransferase, mitochondrial (PGS1, Q32NB8); Glycerol-3-phosphate acyltransferase 1, mitochondrial (GPAM, Q9HCL2); Glycerol-3-phosphate dehydrogenase [NAD(+)], cytoplasmic (GPD1, P21695); Phosphatidylglycerophosphatase and protein-tyrosine phosphatase 1 (PTPMT1, Q8WUK0); 1-acyl-sn-glycerol-3-phosphate acyltransferase epsilon (AGPAT5, Q9NUQ2)

Metabolites
CDP-DG(i-12:0/i-14:0); CDP-DG(i-21:0/a-21:0); CL(i-12:0/i-14:0/i-21:0/a-21:0); Coenzyme A; Cytidine monophosphate; Cytidine triphosphate; Dihydroxyacetone phosphate; Glycerol 3-phosphate; Hydrogen Ion; Isododecanoyl-CoA; Isotetradecanoyl-CoA; LPA(i-12:0/0:0); NAD; NADH; PA(i-12:0/i-14:0); PG(i-12:0/i-14:0); PGP(i-12:0/i-14:0); Phosphate; Pyrophosphate; Water

Steps
1. NADH + Dihydroxyacetone phosphate + Hydrogen Ion => NAD + Glycerol 3-phosphate; enzyme: Glycerol-3-phosphate dehydrogenase [NAD(+)], cytoplasmic (GPD1)
2. Isododecanoyl-CoA + Glycerol 3-phosphate => Coenzyme A + LPA(i-12:0/0:0); enzyme: Glycerol-3-phosphate acyltransferase 1, mitochondrial (GPAM)
3. LPA(i-12:0/0:0) + Isotetradecanoyl-CoA => Coenzyme A + PA(i-12:0/i-14:0); enzyme: 1-acyl-sn-glycerol-3-phosphate acyltransferase epsilon (AGPAT5)
4. PA(i-12:0/i-14:0) + Cytidine triphosphate => Pyrophosphate + CDP-DG(i-12:0/i-14:0); enzyme: Phosphatidate cytidylyltransferase 2 (CDS2); EC 2.7.7.41
5. Glycerol 3-phosphate + CDP-DG(i-12:0/i-14:0) => Cytidine monophosphate + PGP(i-12:0/i-14:0); enzyme: CDP-diacylglycerol--glycerol-3-phosphate 3-phosphatidyltransferase, mitochondrial (PGS1); EC 2.7.8.5
6. PGP(i-12:0/i-14:0) + Water => PG(i-12:0/i-14:0) + Phosphate; enzyme: Phosphatidylglycerophosphatase and protein-tyrosine phosphatase 1 (PTPMT1)
7. CDP-DG(i-21:0/a-21:0) + PG(i-12:0/i-14:0) => Cytidine monophosphate + CL(i-12:0/i-14:0/i-21:0/a-21:0); enzyme: Cardiolipin synthase (CRLS1)

Linked pathways
Glycolysis via Dihydroxyacetone phosphate

References
PMID 16678169, PMID 21173190, PMID 22409430, PMID 18238778, PMID 16460752, PMID 24549054, PMID 7772607, PMID 14702039, PMID 17974005